1,3-dichlorobenzene degradation in an organism or community that the file does not name
Subsystem of ecoli_k12-draft (kshitijtandon/fisabio-gapseq-workshop), a genome-scale metabolic model of an organism or community that the file does not name. It holds 4 reactions and 1 gene.

reaction | equation | compartment | EC | gene rule | PMID
rxn04647_c0: cis-1,2-dihydrobenzene-1,2-diol:NAD+ oxidoreductase | NAD + 3,4,6-Trichloro-cis-1,2-dihydroxycyclohexa-3,5-diene -> H+ + NADH + 3,4,6-Trichlorocatechol | cytosol | 1.3.1.19 | NP_417036.1 | -
rxn04672_c0: cis-1,2-dihydrobenzene-1,2-diol:NAD+ oxidoreductase | NAD + 3-Chloro-cis-1,2-dihydroxycyclohexa-3,5-diene <-> H+ + NADH + 3-Chlorocatechol | cytosol | 1.3.1.19 | NP_417036.1 | -
rxn25894_c0: RXN-9854 | NAD + (1R,2S)-3,5-dichlorocyclohexa-3,5-diene-1,2-diol -> H+ + NADH + 3,5-Dichlorocatechol | cytosol | 1.3.1.119 | NP_417036.1 | -
rxn25907_c0: RXN-9879 | NAD + (1R,2S)-3,4-dichlorocyclohexa-3,5-diene-1,2-diol -> H+ + NADH + 3,4-dichlorocatechol | cytosol | 1.3.1.119 | NP_417036.1 | -